SRR9206015.asm1 (Gibbons-Lab/2021_microbiome_course_data): Carbohydrate Metabolism
Organism: an organism or community that the file does not name
8 reactions and 4 genes.
The model file names no subsystems; reactions are grouped by the subsystem or pathway that their identifiers have in BiGG, VMH, KEGG or MetaCyc, so a group may be only a fragment of its pathway.

reaction | equation | compartment | EC | gene rule | PMID
ACOAM: Acetate CoA ligase AMP-forming | Acetate + ATP => Acetyl adenylate + Diphosphate | cytosol | - | k141_3206_193 | -
AACLAM: Acetyl adenylate CoA ligase AMP-forming | Acetyl adenylate + Coenzyme A <=> Acetyl-CoA + AMP | cytosol | - | k141_3206_193 | -
GLCE: Alpha-D-Glucose 1-epimerase | D-Glucose <=> Beta-D-Glucose | cytosol | - | - | -
GLCBPP: ATP D-glucose 6-phosphotransferase | ATP + Beta-D-Glucose => ADP + Beta D glucose 6 phosphate + H+ | cytosol | - | k141_1007_16 | -
GNK_1: Gluconokinase | ATP + D-Gluconate => 6-Phospho-D-gluconate + ADP + H+ | cytosol | - | - | -
GalMr: Aldose 1-epimerase | Alpha D-glucose <=> D-Glucose | cytosol | 5.1.3.3 | k141_382_64 | -
HEX1_1: Hexokinase (D-glucose:ATP) | ATP + D-Glucose => ADP + D-Glucose 6-phosphate + H+ | cytosol | - | k141_1007_16 | -
RBK2: Ribokinase reversible | ATP + D-Ribose => ADP + Alpha-D-Ribose 5-phosphate + H+ | cytosol | - | k141_2885_59 | -